One subsystem of Generated from BioCyc Pathway/Genome Database (ErlonMendes/Engenharia-Quimica-MATLAB), a genome-scale metabolic model of Clostridium acetobutylicum ATCC 824: 3 reactions and 5 genes.

- 3-phospho-D-glycerate + NAD+ → H+ + 3-phospho-hydroxypyruvate + NADH in the CCO-CYTOSOL. 3-Phospho-D-glycerate:NAD+ 2-oxidoreductase (EC 1.1.1.95), encoded by (CA_C0015) or (CA_C0365).
- L-glutamate + 3-phospho-hydroxypyruvate → 3-phospho-L-serine + 2-oxoglutarate in the CCO-CYTOSOL. 3-Phosphoserine:2-oxoglutarate aminotransferase (EC 2.6.1.52), no gene assigned.
- 3-phospho-L-serine + H2O → L-serine + phosphate in the CCO-CYTOSOL. L-O-Phosphoserine phosphohydrolase (EC 3.1.3.3), encoded by (CA_C0263) or (CA_C1625) or (CA_C2227).

Subsystem: L-serine biosynthesis I